One subsystem of AGORA2 Klebsiella pneumoniae subsp pneumoniae KPNIH8, a genome-scale metabolic model of Klebsiella pneumoniae subsp pneumoniae KPNIH8, version 2.01: 28 reactions and 64 genes.
Reactions are grouped by the subsystem they have in other AGORA2 strains.

1. ATP:D-allose 6-phosphotransferase
   D-Allose + ATP ⇌ ADP + D-Allose 6-phosphate + H+  (cytoplasm)
   Genes: WP_004150816.1

2. alpha-D-mannosyl-3-phosphoglycerate phosphohydrolase
   2-(alpha-D-Mannosyl)-3-phosphoglycerate + H2O ⇌ H+ + 2(alpha-D-Mannosyl)-D-glycerate + phosphate  (cytoplasm)
   Genes: WP_002895164.1

3. D-Fructose 2-phosphate phosphatase
   beta-D-Fructose 2-phosphate + H2O ⇌ D-Fructose + H+ + phosphate  (cytoplasm)
   Genes: WP_002911505.1

4. Hexokinase (D-Fructose:ATP), EC 2.7.1.1, 2.7.1.4
   ATP + D-Fructose → ADP + D-Fructose 6-phosphate + H+  (cytoplasm)
   KEGG R00867; MetaNetX MNXR100614

5. ADP:D-fructose-6-phosphate 1-phosphotransferase
   ADP + D-Fructose 6-phosphate ⇌ AMP + D-Fructose 1,6-bisphosphate + H+  (cytoplasm)
   Genes: KPNIH8_RS21450 or KPNIH8_RS14075 or WP_002882537.1 or KPNIH8_RS25825 or WP_004153884.1 or WP_002886941.1 or KPNIH8_RS10405

6. mannitol-1-phosphate 5-dehydrogenase, EC 1.1.1.17
   D-Mannitol 1-phosphate + NAD+ ⇌ D-Fructose 6-phosphate + H+ + NADH  (cytoplasm)
   Genes: WP_004152045.1 or KPNIH8_RS07225 or KPNIH8_RS07225 or WP_004152045.1
   MetaNetX MNXR83262

7. Mannose-6-Phosphate Isomerase, EC 5.3.1.8
   D-Mannose 6-phosphate ⇌ D-Fructose 6-phosphate  (cytoplasm)
   Genes: KPNIH8_RS14445 or WP_002903312.1 or KPNIH8_RS15385
   KEGG R01819; MetaNetX MNXR101382

8. sorbitol-6-phosphate dehydrogenase, EC 1.1.1.140
   NAD+ + D-Sorbitol 6-phosphate ⇌ D-Fructose 6-phosphate + H+ + NADH  (cytoplasm)
   Genes: WP_002884614.1 or KPNIH8_RS18970 or KPNIH8_RS12560 or WP_002884614.1 or KPNIH8_RS12560 or KPNIH8_RS18970
   MetaNetX MNXR84172

9. Ketohexokinase, EC 2.7.1.3
   ATP + D-Fructose → ADP + D-Fructose 1-phosphate + H+  (cytoplasm)
   Genes: KPNIH8_RS00845
   Rhea 18148; KEGG R00866; MetaNetX MNXR100936

10. D-Fructose 1-Phosphate D-Glyceraldehyde-3-Phosphate-Lyase, EC 4.1.2.13
   D-Fructose 1-phosphate ⇌ Dihydroxyacetone phosphate + D-Glyceraldehyde  (cytoplasm)
   Genes: KPNIH8_RS21455 or KPNIH8_RS17940
   Rhea 30854; KEGG R02568; MetaNetX MNXR99460

11. L-fuculose 1-phosphate aldolase, EC 4.1.2.17
   L-Fuculose 1-phosphate ⇌ Dihydroxyacetone phosphate + (S)-lactaldehyde  (cytoplasm)
   Genes: KPNIH8_RS18405 or KPNIH8_RS23925
   MetaNetX MNXR82812

12. Rhamnulose-1-phosphate aldolase, EC 4.1.2.19
   L-Rhamnulose 1-phosphate ⇌ Dihydroxyacetone phosphate + (S)-lactaldehyde  (cytoplasm)
   Genes: KPNIH8_RS09725 or WP_002882882.1
   MetaNetX MNXR84117

13. Triokinase, EC 2.7.1.28
   ATP + D-Glyceraldehyde → ADP + Glyceraldehyde 3-phosphate + H+  (cytoplasm)
   Genes: KPNIH8_RS14270 or KPNIH8_RS18525 or WP_002904836.1 or WP_002915222.1
   KEGG R01059; MetaNetX MNXR104940

14. D-mannitol dehydrogenase, EC 1.1.1.67, 1.1.1.11
   D-Mannitol + NAD+ ⇌ D-Fructose + H+ + NADH  (cytoplasm)
   Genes: KPNIH8_RS27580 or WP_002912678.1
   MetaNetX MNXR79224

15. xylose isomerase, EC 5.3.1.5
   D-glucose ⇌ D-Fructose  (cytoplasm)
   Genes: WP_002891476.1 or WP_002923185.1 or KPNIH8_RS07300 or WP_002922139.1 or WP_002914200.1 or KPNIH8_RS04880 or WP_002884631.1 or KPNIH8_RS12530
   MetaNetX MNXR93649

16. ATP:erythritol 4-phosphotransferase
   ATP + Erythritol ⇌ ADP + D-Erythritol 4-phosphate  (cytoplasm)
   Genes: WP_002922944.1 or KPNIH8_RS05285

17. Fructose-2, 6-Bisphosphate 2-Phosphatase, EC 3.1.3.46
   beta-D-fructofuranose 2,6-bisphosphate(4-) + H2O → D-Fructose 6-phosphate + phosphate  (cytoplasm)
   Genes: KPNIH8_RS09850 or KPNIH8_RS20890
   KEGG R02731; MetaNetX MNXR99466

18. L-fucose isomerase, EC 5.3.1.25
   L-fucose ⇌ L-fuculose  (cytoplasm)
   Genes: WP_002915510.1 or KPNIH8_RS18395
   MetaNetX MNXR2192

19. L-fuculokinase, EC 2.7.1.51
   ATP + L-fuculose → ADP + L-Fuculose 1-phosphate + H+  (cytoplasm)
   Genes: KPNIH8_RS18390 or WP_004151082.1
   MetaNetX MNXR2193

20. Fucokinase, EC 2.7.1.52
   ATP + L-fucose → ADP + L-Fucose 1-phosphate + H+  (cytoplasm)
   Genes: WP_002912941.1 or KPNIH8_RS27310 or WP_002917970.1
   MetaNetX MNXR99595

21. Hexokinase (D-Mannose:ATP), EC 2.7.1.1, 2.7.1.7
   ATP + D-Mannose → ADP + H+ + D-Mannose 6-phosphate  (cytoplasm)
   Rhea 11031; KEGG R01326; MetaNetX MNXR95795

22. Alpha-galactosidase (EC 3.2.1.22)
   H2O + mannotriose (beta-1,4) ⇌ D-Galactose + Melibiose  (cytoplasm)
   Genes: KPNIH8_RS12060 or KPNIH8_RS09685 or WP_004151861.1
   MetaNetX MNXR79744

23. L-rhamnose isomerase, EC 5.3.1.14
   L-Rhamnose ⇌ L-Rhamnulose  (cytoplasm)
   Genes: WP_004150375.1 or KPNIH8_RS09730 or KPNIH8_RS09730 or WP_004150375.1
   MetaNetX MNXR4630

24. rhamnulokinase, EC 2.7.1.5
   ATP + L-Rhamnulose → ADP + H+ + L-Rhamnulose 1-phosphate  (cytoplasm)
   Genes: KPNIH8_RS09735 or WP_002882885.1
   MetaNetX MNXR4631

25. D-Sorbitol Dehydrogenase (D-Fructose Producing), EC 1.1.1.14, 1.1.1.15
   NAD+ + D-glucitol → D-Fructose + H+ + NADH  (cytoplasm)
   KEGG R00875; MetaNetX MNXR104283

26. D-Sorbitol oxidoreductase
   NADP+ + D-glucitol ⇌ H+ + NADPH + L-Sorbose  (cytoplasm)

27. salicylaldehyde:NAD+ oxidoreductase
   H2O + NAD+ + Salicylaldehyde ⇌ 2 H+ + NADH + Salicylic acid, o-Hydroxybenzoic acid  (cytoplasm)
   Genes: WP_002920570.1 or WP_002913227.1 or WP_002905425.1 or KPNIH8_RS16655 or KPNIH8_RS09140

28. L-sorbose 1-phosphate reductase, EC 1.1.1.-
   NADPH + L-Sorbose 1-phosphate ⇌ NADP+ + D-Sorbitol 6-phosphate  (cytoplasm)
   Genes: KPNIH8_RS12585 or WP_002884587.1
   MetaNetX MNXR59462

Genes: WP_004150816.1, KPNIH8_RS21450, KPNIH8_RS14075, WP_002882537.1, KPNIH8_RS25825, WP_004153884.1, WP_002886941.1, KPNIH8_RS10405, WP_002895164.1, WP_002911505.1, WP_002922944.1, KPNIH8_RS05285, KPNIH8_RS21455, KPNIH8_RS17940, KPNIH8_RS09850, KPNIH8_RS20890, WP_002915510.1, KPNIH8_RS18395, KPNIH8_RS18390, WP_004151082.1, KPNIH8_RS18405, KPNIH8_RS23925, WP_002912941.1, KPNIH8_RS27310, WP_002917970.1, KPNIH8_RS00845, WP_004152045.1, KPNIH8_RS07225, KPNIH8_RS14445, WP_002903312.1, KPNIH8_RS15385, KPNIH8_RS12060, KPNIH8_RS09685, WP_004151861.1, KPNIH8_RS27580, WP_002912678.1, WP_004150375.1, KPNIH8_RS09730, KPNIH8_RS09735, WP_002882885.1, KPNIH8_RS09725, WP_002882882.1, WP_002884614.1, KPNIH8_RS18970, KPNIH8_RS12560, WP_002920570.1, WP_002913227.1, WP_002905425.1, KPNIH8_RS16655, KPNIH8_RS09140, KPNIH8_RS12585, WP_002884587.1, KPNIH8_RS14270, KPNIH8_RS18525, WP_002904836.1, WP_002915222.1, WP_002891476.1, WP_002923185.1, KPNIH8_RS07300, WP_002922139.1, WP_002914200.1, KPNIH8_RS04880, WP_002884631.1, KPNIH8_RS12530

Subsystem: Fructose and mannose metabolism